Cardiolipin Biosynthesis CL(14:1(9Z)/16:1(11Z)/18:0/18:1(9Z)) (PW011131)

Organism: Saccharomyces cerevisiae S288C
Source: YMDB

Proteins:
Probable 1-acyl-sn-glycerol-3-phosphate acyltransferase (SLC1, YDL052C, P33333); Glycerol-3-phosphate O-acyltransferase 1 (GPT1, YBL011W, P32784); Glycerol-3-phosphate O-acyltransferase 2 (GPT2, YKR067W, P36148); Lysophospholipid acyltransferase (ALE1, YOR175C, Q08548); CDP-diacylglycerol--glycerol-3-phosphate 3-phosphatidyltransferase (PGS1, YCL004W, P25578); Phosphatidate cytidylyltransferase (CDS1, YBR029C, P38221); Cardiolipin synthase (CRD1, YDL142C, Q07560); Lipase 5 (TGL5, YOR081C, Q12043); Lipase 4 (TGL4, YKR089C, P36165); Phosphatidylglycerophosphatase GEP4, mitochondrial (GEP4, YHR100C, P38812); Taz1p (N1NWI7); Cld1p (N1P9W4); Mitochondrial distribution and morphology protein 35 (MDM35, YKL053C-A, O60200); Mitochondrial distribution and morphology protein 10 (MDM10, YAL010C, P18409); Maintenance of mitochondrial morphology protein 1 (MMM1, YLL006W, P41800); Mitochondrial distribution and morphology protein 34 (MDM34, YGL219C, P53083); Phosphatidate cytidylyltransferase, mitochondrial (TAM41, YGR046W, P53230); Protein UPS1, mitochondrial (UPS1, YLR193C, Q05776); Lysophosphatidic acid:oleoyl-CoA acyltransferase 1 (LOA1, YPR139C, Q06508); Mitochondrial distribution and morphology protein 12 (MDM12, YOL009C, Q92328)

Metabolites:
Coenzyme A; Glycerol 3-phosphate; Pyrophosphate; LPA(16:0/0:0); Cytidine triphosphate; Palmityl-CoA; Dihydroxyacetone phosphate; Cytidine monophosphate; NADPH; NADP; hexadec-2-enoyl-CoA; palmitoyl-CoA; hydron; water; phosphate; PA(16:0/16:1(9Z)); CL(14:1(9Z)/16:1(11Z)/18:0/18:1(9Z)); 1-MLCL(0:0/16:0/16:0/16:0); 2-MLCL(16:0/16:0/16:0/0:0); CDP-DG(14:1(9Z)/16:1(11Z)); CDP-DG(18:0/18:1(9Z)); PA(14:1(9Z)/16:1(11Z)); PGP(14:1(9Z)/16:1(11Z)); PG(14:1(9Z)/16:1(11Z)); Glycerone phosphate

Reactions of these enzymes among the pathway's metabolites:
1. PA(14:1(9Z)/16:1(11Z)) + Hydrogen Ion + Cytidine triphosphate => Pyrophosphate + CDP-DG(14:1(9Z)/16:1(11Z)); enzyme: Phosphatidate cytidylyltransferase (CDS1), Phosphatidate cytidylyltransferase, mitochondrial (TAM41)
2. CDP-DG(14:1(9Z)/16:1(11Z)) + Glycerol 3-phosphate => PGP(14:1(9Z)/16:1(11Z)) + Hydrogen Ion + Cytidine monophosphate; enzyme: CDP-diacylglycerol--glycerol-3-phosphate 3-phosphatidyltransferase (PGS1)
3. PGP(14:1(9Z)/16:1(11Z)) + Water => Phosphate + PG(14:1(9Z)/16:1(11Z)); enzyme: Phosphatidylglycerophosphatase GEP4, mitochondrial (GEP4)
4. PG(14:1(9Z)/16:1(11Z)) + CDP-DG(18:0/18:1(9Z)) => Cytidine monophosphate + Hydrogen Ion + CL(14:1(9Z)/16:1(11Z)/18:0/18:1(9Z)); enzyme: Cardiolipin synthase (CRD1)
5. CL(14:1(9Z)/16:1(11Z)/18:0/18:1(9Z)) => 1-MLCL(0:0/16:0/16:0/16:0); enzyme: Cld1p (N1P9W4)
6. 2-MLCL(16:0/16:0/16:0/0:0) => CL(14:1(9Z)/16:1(11Z)/18:0/18:1(9Z)); enzyme: Taz1p (N1NWI7)